Cardiolipin Biosynthesis CL(i-14:0/a-13:0/a-13:0/18:2(9Z,11Z))[rac] (SMP0358213)

Organism: Homo sapiens
Category: Metabolite Pathway / Metabolic

Summary
Cardiolipin (CL) is an important component of the inner mitochondrial membrane where it constitutes about 20% of the total lipid composition. It is essential for the optimal function of numerous enzymes that are involved in mitochondrial energy metabolism (Wikipedia). Cardiolipin biosynthesis occurs mainly in the mitochondria, but there also exists an alternative synthesis route for CDP-diacylglycerol that takes place in the endoplasmic reticulum. This second route may supplement this pathway. All membrane-localized enzymes are coloured dark green in the image. First, dihydroxyacetone phosphate (or glycerone phosphate) from glycolysis is used by the cytosolic enzyme glycerol-3-phosphate dehydrogenase [NAD(+)] to synthesize sn-glycerol 3-phosphate. Second, the mitochondrial outer membrane enzyme glycerol-3-phosphate acyltransferase esterifies an acyl-group to the sn-1 position of sn-glycerol 3-phosphate to form 1-acyl-sn-glycerol 3-phosphate (lysophosphatidic acid or LPA). Third, the enzyme 1-acyl-sn-glycerol-3-phosphate acyltransferase converts LPA into phosphatidic acid (PA or 1,2-diacyl-sn-glycerol 3-phosphate) by esterifying an acyl-group to the sn-2 position of the glycerol backbone. PA is then transferred to the inner mitochondrial membrane to continue cardiolipin synthesis. Fourth, magnesium-dependent phosphatidate cytidylyltransferase catalyzes the conversion of PA into CDP-diacylglycerol. Fifth, CDP-diacylglycerol--glycerol-3-phosphate 3-phosphatidyltransferase synthesizes phosphatidylglycerophosphate (PGP). Sixth, phosphatidylglycerophosphatase and protein-tyrosine phosphatase dephosphorylates PGP to form phosphatidylglycerol (PG). Last, cardiolipin synthase catalyzes the synthesis of cardiolipin by transferring a phosphatidyl group from a second CDP-diacylglycerol to PG. It requires a divalent metal cation cofactor.

Proteins
Glycerol-3-phosphate dehydrogenase [NAD(+)], cytoplasmic (GPD1, P21695); 1-Acyl-sn-glycerol-3-phosphate acyltransferase epsilon (AGPAT5, Q9NUQ2); Phosphatidate cytidylyltransferase 2 (CDS2, O95674); CDP-diacylglycerol--glycerol-3-phosphate 3-phosphatidyltransferase, mitochondrial (PGS1, Q32NB8); Phosphatidylglycerophosphatase and protein-tyrosine phosphatase 1 (PTPMT1, Q8WUK0); Cardiolipin synthase (CRLS1, Q9UJA2); Glycerol-3-phosphate acyltransferase

Genes in the diagram
GPAM

Metabolites
Anteisotridecanoyl-CoA; CDP-DG(a-13:0/18:2(9Z,11Z)); CDP-DG(i-14:0/a-13:0); Coenzyme A; Cytidine monophosphate; Cytidine triphosphate; Dihydroxyacetone phosphate; Glycerol 3-phosphate; Hydrogen Ion; Isotetradecanoyl-CoA; LysoPA(i-14:0/0:0); NAD; NADH; PA(i-14:0/a-13:0); PG(16:0/16:0); PGP(i-14:0/a-13:0); Phosphate; Pyrophosphate; Water

Reactions among these elements
1. Dihydroxyacetone phosphate + NADH => Glycerol 3-phosphate + NAD; catalyst: Glycerol-3-phosphate dehydrogenase [NAD(+)], cytoplasmic (GPD1)
2. Isotetradecanoyl-CoA + Glycerol 3-phosphate => Coenzyme A + LysoPA(i-14:0/0:0); catalyst: Glycerol-3-phosphate acyltransferase (GPAM)
3. LysoPA(i-14:0/0:0) + Anteisotridecanoyl-CoA => PA(i-14:0/a-13:0) + Coenzyme A; catalyst: 1-Acyl-sn-glycerol-3-phosphate acyltransferase epsilon (AGPAT5)
4. Cytidine triphosphate + PA(i-14:0/a-13:0) => Pyrophosphate + CDP-DG(i-14:0/a-13:0); catalyst: Phosphatidate cytidylyltransferase 2 (CDS2)
5. CDP-DG(i-14:0/a-13:0) + Glycerol 3-phosphate => PGP(i-14:0/a-13:0) + Cytidine monophosphate; catalyst: CDP-diacylglycerol--glycerol-3-phosphate 3-phosphatidyltransferase, mitochondrial (PGS1)

References
PMID 16678169, PMID 21173190, PMID 22409430, PMID 16460752, PMID 24549054, PMID 7772607, PMID 14702039, PMID 17974005